# Monobactam biosynthesis - Nostoc sp. PCC 7107
KEGG pathway nos00261
Organism: Nostoc sp. PCC 7107 (Prokaryotes > Bacteria > Cyanobacteriota > Nostoc)
Derived from the reference map by orthology, which does not show that the pathway is active here.
Class: Metabolism > Biosynthesis of other secondary metabolites

Monobactams are beta-lactam antibiotics containing a monocyclic beta-lactam nucleus, which is structurally different from penicillin and cephalosporin core structures with another fused ring. This diagram shows biosynthesis of nocardicin A, a naturally occurring monobactam, via the pentapeptide formed by condensation of L-4-hydroxyphenylglycine (L-pHPG), L-arginine and L-serine. Other naturally occurring monobactams are also shown but the biosynthetic pathway is not yet fully characterized. Sulfazecin and other 3-aminomonobactamic acid derivatives are derived from serine or threonine, and tabtoxinine-beta-lactam is a phytotoxin. Aztreonam, a synthetic monobactam originally isolated as SQ 26,180 from Chromobacterium violaceum, is the first clinically used monobactam.

Reactions:
  L-Aspartate => 4-Phospho-L-aspartate. ATP + L-Aspartate <=> ADP + 4-Phospho-L-aspartate (R00480, EC 2.7.2.4). Catalysed by aspartate kinase: Nos7107_2013.
  Sulfate => Adenylyl sulfate. ATP + Sulfate <=> Diphosphate + Adenylyl sulfate (R00529, EC 2.7.7.4). Catalysed by sulfate adenylyltransferase: Nos7107_3655.
  Pyruvate + L-Aspartate 4-semialdehyde => (2S,4S)-4-Hydroxy-2,3,4,5-tetrahydrodipicolinate. L-Aspartate 4-semialdehyde + Pyruvate <=> (2S,4S)-4-Hydroxy-2,3,4,5-tetrahydrodipicolinate + H2O (R10147, EC 4.3.3.7). Catalysed by 4-hydroxy-tetrahydrodipicolinate synthase: Nos7107_0830.
  (2S,4S)-4-Hydroxy-2,3,4,5-tetrahydrodipicolinate => 2,3,4,5-Tetrahydrodipicolinate. 2,3,4,5-Tetrahydrodipicolinate + NAD+ + H2O <=> (2S,4S)-4-Hydroxy-2,3,4,5-tetrahydrodipicolinate + NADH + H+ (R04198, EC 1.17.1.8). Catalysed by 4-hydroxy-tetrahydrodipicolinate reductase: Nos7107_0370.
  (2S,4S)-4-Hydroxy-2,3,4,5-tetrahydrodipicolinate => 2,3,4,5-Tetrahydrodipicolinate. 2,3,4,5-Tetrahydrodipicolinate + NADP+ + H2O <=> (2S,4S)-4-Hydroxy-2,3,4,5-tetrahydrodipicolinate + NADPH + H+ (R04199, EC 1.17.1.8). Catalysed by 4-hydroxy-tetrahydrodipicolinate reductase: Nos7107_0370.
  (S)-4-Hydroxymandelate => 4-Hydroxyphenylglyoxylate. (S)-4-Hydroxymandelate + Oxygen <=> 4-Hydroxyphenylglyoxylate + Hydrogen peroxide (R06633, EC 1.1.3.46). Catalysed by 4-hydroxymandelate oxidase: Nos7107_4571.

Other genes on the map:
  Nos7107_0831: aspartate semialdehyde dehydrogenase [K00133; EC 1.2.1.11]
